# Arginine and proline metabolism - Listeria monocytogenes SLCC2376 (serotype 4c)
KEGG pathway lmon00330
Organism: Listeria monocytogenes SLCC2376 (serotype 4c) (Prokaryotes > Bacteria > Bacilli > Listeria)
Projected from a reference pathway through KEGG orthologs, so not all of it need apply to this organism.
Class: Metabolism > Amino acid metabolism

[Proline biosynthesis, glutamate => proline (module M00015, complete in this genome)]
(1) L-Glutamate => L-Glutamyl 5-phosphate. ATP + L-Glutamate <=> ADP + L-Glutamyl 5-phosphate (R00239, EC 2.7.2.11). Catalysed by glutamate 5-kinase: proB (LMOSLCC2376_1213).
(2) L-Glutamyl 5-phosphate => L-Glutamate 5-semialdehyde. L-Glutamate 5-semialdehyde + Orthophosphate + NADP+ <=> L-Glutamyl 5-phosphate + NADPH + H+ (R03313, EC 1.2.1.41). Catalysed by glutamate-5-semialdehyde dehydrogenase: proA (LMOSLCC2376_1212).
(3) L-Glutamate 5-semialdehyde <=> (S)-1-Pyrroline-5-carboxylate. L-Glutamate 5-semialdehyde <=> (S)-1-Pyrroline-5-carboxylate + H2O (R03314). Non-enzymatic.
(4) (S)-1-Pyrroline-5-carboxylate <=> L-Proline. L-Proline + NADP+ <=> (S)-1-Pyrroline-5-carboxylate + NADPH + H+ (R01251, EC 1.5.1.2). Catalysed by pyrroline-5-carboxylate reductase: proC (LMOSLCC2376_0382), proG (LMOSLCC2376_1342).

[Further reactions]
(S)-1-Pyrroline-5-carboxylate <=> L-Proline. L-Proline + NAD+ <=> (S)-1-Pyrroline-5-carboxylate + NADH + H+ (R01248, EC 1.5.1.2). Catalysed by pyrroline-5-carboxylate reductase: proC, proG.
4-Guanidinobutanamide => 4-Guanidinobutanoate. 4-Guanidinobutanamide + H2O <=> 4-Guanidinobutanoate + Ammonia (R03180, EC 3.5.1.4). Catalysed by amidase: LMOSLCC2376_2500.
Putrescine => N-Acetylputrescine. Acetyl-CoA + Putrescine <=> CoA + N-Acetylputrescine (R01154, EC 2.3.1.57). Catalysed by diamine N-acetyltransferase: speG (LMOSLCC2376_0009), LMOSLCC2376_2296.
Creatinine <=> Creatine. Creatinine + H2O <=> Creatine (R01884, EC 3.5.2.10). Catalysed by creatinine amidohydrolase: LMOSLCC2376_2544.
L-1-Pyrroline-3-hydroxy-5-carboxylate => Hydroxyproline. Hydroxyproline + NAD+ <=> L-1-Pyrroline-3-hydroxy-5-carboxylate + NADH + H+ (R03291, EC 1.5.1.2). Catalysed by pyrroline-5-carboxylate reductase: proC, proG.
L-1-Pyrroline-3-hydroxy-5-carboxylate => Hydroxyproline. Hydroxyproline + NADP+ <=> L-1-Pyrroline-3-hydroxy-5-carboxylate + NADPH + H+ (R03293, EC 1.5.1.2). Catalysed by pyrroline-5-carboxylate reductase: proC, proG.
L-erythro-4-Hydroxyglutamate => (4R)-4-Hydroxy-2-oxoglutarate. L-erythro-4-Hydroxyglutamate + 2-Oxoglutarate <=> (4R)-4-Hydroxy-2-oxoglutarate + L-Glutamate (R05052, EC 2.6.1.1). Catalysed by aspartate aminotransferase: aspB-1 (LMOSLCC2376_1859).
L-erythro-4-Hydroxyglutamate => (4R)-4-Hydroxy-2-oxoglutarate. D-Aspartate + (4R)-4-Hydroxy-2-oxoglutarate <=> Oxaloacetate + L-erythro-4-Hydroxyglutamate (R05053, EC 2.6.1.21). Catalysed by D-alanine transaminase: dat (LMOSLCC2376_1577).

[Modules complete in this genome]
Proline biosynthesis, glutamate => proline (M00015)
